A KEGG organism pathway
Organism: Brevundimonas sp. SGAir0440 (Prokaryotes > Bacteria > Alphaproteobacteria > Brevundimonas)
Derived from the reference map by orthology, which does not show that the pathway is active here.

Genes:
  E7T10_10055: peptidylprolyl isomerase [K03767; EC 5.2.1.8]

Name of this pathway: Viral life cycle - HIV-1 - Brevundimonas sp. SGAir0440
KEGG pathway brev03250
Class: Genetic Information Processing > Information processing in viruses
